# Cardiolipin Biosynthesis CL(18:4(6Z,9Z,12Z,15Z)/16:0/20:2(11Z,14Z)/18:2(9Z,12Z)) (SMP0659682)

Organism: Rattus norvegicus
Category: Metabolite Pathway / Metabolic
Propagated by homology from SMP0219149

## Description
Cardiolipin (CL) is an important component of the inner mitochondrial membrane where it constitutes about 20% of the total lipid composition. It is essential for the optimal function of numerous enzymes that are involved in mitochondrial energy metabolism (Wikipedia). Cardiolipin biosynthesis occurs mainly in the mitochondria, but there also exists an alternative synthesis route for CDP-diacylglycerol that takes place in the endoplasmic reticulum. This second route may supplement this pathway. All membrane-localized enzymes are coloured dark green in the image. First, dihydroxyacetone phosphate (or glycerone phosphate) from glycolysis is used by the cytosolic enzyme glycerol-3-phosphate dehydrogenase [NAD(+)] to synthesize sn-glycerol 3-phosphate. Second, the mitochondrial outer membrane enzyme glycerol-3-phosphate acyltransferase esterifies an acyl-group to the sn-1 position of sn-glycerol 3-phosphate to form 1-acyl-sn-glycerol 3-phosphate (lysophosphatidic acid or LPA). Third, the enzyme 1-acyl-sn-glycerol-3-phosphate acyltransferase converts LPA into phosphatidic acid (PA or 1,2-diacyl-sn-glycerol 3-phosphate) by esterifying an acyl-group to the sn-2 position of the glycerol backbone. PA is then transferred to the inner mitochondrial membrane to continue cardiolipin synthesis. Fourth, magnesium-dependent phosphatidate cytidylyltransferase catalyzes the conversion of PA into CDP-diacylglycerol. Fifth, CDP-diacylglycerol--glycerol-3-phosphate 3-phosphatidyltransferase synthesizes phosphatidylglycerophosphate (PGP). Sixth, phosphatidylglycerophosphatase and protein-tyrosine phosphatase dephosphorylates PGP to form phosphatidylglycerol (PG). Last, cardiolipin synthase catalyzes the synthesis of cardiolipin by transferring a phosphatidyl group from a second CDP-diacylglycerol to PG. It requires a divalent metal cation cofactor.

## References
PMID 15057822, PMID 22673903, PMID 15489334, PMID 15632090